One subsystem of Lactobacillus salivarius strain KLW008 (Tjmoutinho/Lactobacillus), a genome-scale metabolic model of Ligilactobacillus salivarius: 6 reactions and 2 genes.
The model file names no subsystems; reactions are grouped by the subsystem or pathway that their identifiers have in BiGG, VMH, KEGG or MetaCyc, so a group may be only a fragment of its pathway.

reaction | equation | compartment | EC | gene rule | PMID
(2S,3S)-3-hydroxy-2-methylbutanoyl-CoA:NAD+ oxidoreductase | NAD + 2-methyl-3-hydroxy-butyryl-CoA <-> NADH + H+ + 2-Methylacetoacetyl-CoA | cytosol | 1.1.1.178, 1.1.1.35 | 1624__SBML_DOTbSBML_DOT__peg_._1122 or 1624__SBML_DOTbSBML_DOT__peg_._1122 | -
L-Isoleucine:2-oxoglutarate aminotransferase | 2-Oxoglutarate + L-Isoleucine <-> L-Glutamate + 3MOP | cytosol | 2.6.1.42 | 1624__SBML_DOTbSBML_DOT__peg_._2061 | -
L-Valine:2-oxoglutarate aminotransferase | 2-Oxoglutarate + L-Valine <-> L-Glutamate + 3-Methyl-2-oxobutanoate | cytosol | 2.6.1.42, 2.6.1.6 | 1624__SBML_DOTbSBML_DOT__peg_._2061 | -
L-Leucine:2-oxoglutarate aminotransferase | 2-Oxoglutarate + L-Leucine <-> L-Glutamate + 4MOP | cytosol | 2.6.1.42, 2.6.1.6, 2.6.1.67 | 1624__SBML_DOTbSBML_DOT__peg_._2061 | -
acetyl-CoA:propanoyl-CoA 2-C-acetyltransferase | Acetyl-CoA + Propionyl-CoA -> CoA + 2-Methylacetoacetyl-CoA | cytosol | 2.3.1.16, 2.3.1.9 | - | -
(2S,3S)-3-Hydroxy-2-methylbutanoyl-CoA hydro-liase | 2-methyl-3-hydroxy-butyryl-CoA -> H2O + Tiglyl-CoA | cytosol | 4.2.1.17 | - | -

Genes: 1624__SBML_DOTbSBML_DOT__peg_._1122, 1624__SBML_DOTbSBML_DOT__peg_._2061

Subsystem: Valine, leucine and isoleucine degradation